AGORA 1.03 Pediococcus pentosaceus ATCC 25745: Vitamin B2 metabolism
Organism: Pediococcus pentosaceus ATCC 25745
13 reactions and 14 genes.

- D-ribulose 5-phosphate(2-) -> 3,4-dihydroxy-2-butanone 4-phosphate + Formate + H+ in the cytosol. 3,4-Dihydroxy-2-butanone-4-phosphate synthase (EC 4.1.99.12), encoded by 278197.10.peg.1610.
- 4-(1-D-Ribitylamino)-5-aminouracil + 3,4-dihydroxy-2-butanone 4-phosphate -> 6,7-Dimethyl-8-(1-D-ribityl)lumazine + 2 H2O + phosphate in the cytosol. riboflavin synthase (EC 2.5.1.78, 2.5.1.9), encoded by 278197.10.peg.1609.
- 2 6,7-Dimethyl-8-(1-D-ribityl)lumazine -> 4-(1-D-Ribitylamino)-5-aminouracil + Riboflavin in the cytosol. riboflavin synthase (EC 2.5.1.9), encoded by 278197.10.peg.1611.
- H+ + NADH + Riboflavin -> NAD+ + Reduced riboflavin in the cytosol. flavin reductase (NAD) (EC 1.5.1.36, 1.5.1.41), encoded by g.647.peg.1504.
- ATP + Riboflavin -> ADP + FMN + H+ in the cytosol. Riboflavin Kinase (EC 2.7.1.26), encoded by 278197.10.peg.795.
- ATP + FMN + H+ -> FAD + Diphosphate in the cytosol. FMN Adenylyltransferase (EC 2.7.7.2), encoded by 278197.10.peg.795.
- 4 Fe2+ + 4 H+ + O2 -> 4 Fe3+ + 2 H2O in the cytosol. Ferroxidase (EC 1.16.3.1), encoded by g.647.peg.464 or g.647.peg.1142.
- GTP + 3 H2O -> 2,5-Diamino-6-hydroxy-4-(5-phosphoribosylamino)-pyrimidine + Formate + 2 H+ + Diphosphate in the cytosol. GTP cyclohydrolase II, encoded by g.647.peg.738.
- 2,5-Diamino-6-hydroxy-4-(5-phosphoribosylamino)-pyrimidine + H2O + H+ -> 5-Amino-6-(5-phosphoribosylamino)uracil + Ammonium in the cytosol. diaminohydroxyphosphoribosylaminopyrimidine deaminase, encoded by g.647.peg.947 and g.647.peg.947.
- 5-Amino-6-(5-phosphoribosylamino)uracil + H+ + NADPH -> 5-Amino-6-(5-phosphoribitylamino)uracil + NADP+ in the cytosol. 5-amino-6-(5-phosphoribosylamino)uracil reductase (EC 1.1.1.193), encoded by 278197.10.peg.1612.
- GTP + 3 H2O -> 2,5-Diamino-6-(ribosylamino)-4-(3H)-pyrimidinone 5-phosphate + Formate + 2 H+ + Diphosphate in the cytosol. GTP cyclohydrolase II (25drapp) (EC 3.5.4.25), encoded by 278197.10.peg.1610.
- 2,5-Diamino-6-(ribosylamino)-4-(3H)-pyrimidinone 5-phosphate + H2O + H+ -> 5-Amino-6-(5-phosphoribosylamino)uracil + Ammonium in the cytosol. diaminohydroxyphosphoribosylaminopryrimidine deaminase (25drapp) (EC 3.5.4.26), encoded by 278197.10.peg.1612.
- ATP + GTP -> AMP + Guanosine 3-diphosphate 5-triphosphate + H+ in the cytosol. GTP diphosphokinase (EC 2.7.6.5), encoded by g.647.peg.880 or (g.647.peg.934 or g.647.peg.129 or g.647.peg.577).